Pathway: Nucleotide metabolism - Fervidibacter sacchari
KEGG pathway fsh01232
Organism: Fervidibacter sacchari (Prokaryotes > Bacteria > Bacteria incertae sedis > Fervidibacter)
The steps and any description are KEGG's general ones. This genome's genes are matched to them by orthology.
Class: Pathway map

Deoxyribonucleotide biosynthesis, ADP/GDP/CDP/UDP => dATP/dGTP/dCTP/dUTP (module M00053, complete in this genome)
1) ADP => dADP. dADP + Thioredoxin disulfide + H2O <=> Thioredoxin + ADP (R02017, EC 1.17.4.1). Catalysed by ribonucleoside-diphosphate reductase alpha chain: Q2T83_11910, Q2T83_16360; ribonucleoside-diphosphate reductase beta chain: Q2T83_16355.
2) dADP <=> dATP. ATP + dADP <=> ADP + dATP (R01137, EC 2.7.4.6). Catalysed by nucleoside-diphosphate kinase: ndk (Q2T83_10680).
3) New starting compound: GDP => dGDP. dGDP + Thioredoxin disulfide + H2O <=> GDP + Thioredoxin (R02019, EC 1.17.4.1). Catalysed by ribonucleoside-diphosphate reductase alpha chain: Q2T83_11910, Q2T83_16360; ribonucleoside-diphosphate reductase beta chain: Q2T83_16355.
4) dGDP <=> dGTP. ATP + dGDP <=> ADP + dGTP (R01857, EC 2.7.4.6). Catalysed by nucleoside-diphosphate kinase: ndk.
5) New starting compound: CDP => dCDP. dCDP + Thioredoxin disulfide + H2O <=> Thioredoxin + CDP (R02024, EC 1.17.4.1). Catalysed by ribonucleoside-diphosphate reductase alpha chain: Q2T83_11910, Q2T83_16360; ribonucleoside-diphosphate reductase beta chain: Q2T83_16355.
6) dCDP <=> dCTP. ATP + dCDP <=> ADP + dCTP (R02326, EC 2.7.4.6). Catalysed by nucleoside-diphosphate kinase: ndk.
7) New starting compound: UDP <=> dUDP. dUDP + Thioredoxin disulfide + H2O <=> Thioredoxin + UDP (R02018, EC 1.17.4.1). Catalysed by ribonucleoside-diphosphate reductase alpha chain: Q2T83_11910, Q2T83_16360; ribonucleoside-diphosphate reductase beta chain: Q2T83_16355.
8) dUDP <=> dUTP. ATP + dUDP <=> ADP + dUTP (R02331, EC 2.7.4.6). Catalysed by nucleoside-diphosphate kinase: ndk.

Guanine ribonucleotide biosynthesis, IMP => GDP,GTP (module M00050, complete in this genome)
1) IMP => Xanthosine 5'-phosphate. IMP + NAD+ + H2O <=> Xanthosine 5'-phosphate + NADH + H+ (R01130, EC 1.1.1.205). Catalysed by IMP dehydrogenase: Q2T83_04650.
2) Xanthosine 5'-phosphate => GMP. ATP + Xanthosine 5'-phosphate + Ammonia <=> AMP + Diphosphate + GMP (R01230, EC 6.3.5.2). Catalysed by GMP synthase (glutamine-hydrolysing): guaA (Q2T83_12355). Alternatively: ATP + Xanthosine 5'-phosphate + L-Glutamine + H2O <=> AMP + Diphosphate + GMP + L-Glutamate (R01231, EC 6.3.5.2). Catalysed by GMP synthase (glutamine-hydrolysing): guaA.
3) GMP <=> GDP. ATP + GMP <=> ADP + GDP (R00332, EC 2.7.4.8). Catalysed by guanylate kinase: gmk (Q2T83_03165).
4) GDP <=> GTP. ATP + GDP <=> ADP + GTP (R00330, EC 2.7.4.6). Catalysed by nucleoside-diphosphate kinase: ndk.

Pyrimidine ribonucleotide biosynthesis, UMP => UDP/UTP,CDP/CTP (module M00052, complete in this genome)
1) UMP <=> UDP. ATP + UMP <=> ADP + UDP (R00158, EC 2.7.4.22). Catalysed by uridylate kinase: pyrH (Q2T83_11060).
2) UDP <=> UTP. ATP + UDP <=> ADP + UTP (R00156, EC 2.7.4.6). Catalysed by nucleoside-diphosphate kinase: ndk.
3) UTP => CTP. ATP + UTP + Ammonia <=> ADP + Orthophosphate + CTP (R00571, EC 6.3.4.2). Catalysed by CTP synthase: Q2T83_09675. Alternatively: ATP + UTP + L-Glutamine + H2O <=> ADP + Orthophosphate + CTP + L-Glutamate (R00573, EC 6.3.4.2). Catalysed by CTP synthase: Q2T83_09675.
4) CTP <=> CDP. ATP + CDP <=> ADP + CTP (R00570, EC 2.7.4.6). Catalysed by nucleoside-diphosphate kinase: ndk.

Adenine ribonucleotide biosynthesis, IMP => ADP,ATP (module M00049, complete in this genome)
1) IMP => N6-(1,2-Dicarboxyethyl)-AMP. GTP + IMP + L-Aspartate <=> GDP + Orthophosphate + N6-(1,2-Dicarboxyethyl)-AMP (R01135, EC 6.3.4.4). Catalysed by adenylosuccinate synthase: Q2T83_13015.
2) N6-(1,2-Dicarboxyethyl)-AMP => AMP. N6-(1,2-Dicarboxyethyl)-AMP <=> Fumarate + AMP (R01083, EC 4.3.2.2). Catalysed by adenylosuccinate lyase: purB (Q2T83_09985).
3) AMP <=> ADP. ATP + AMP <=> 2 ADP (R00127, EC 2.7.4.3). Catalysed by adenylate kinase: Q2T83_08310.
4) ADP <=> ATP. ATP + NDP <=> ADP + Nucleoside triphosphate (R00331, EC 2.7.4.6). Catalysed by nucleoside-diphosphate kinase: ndk.

Pyrimidine deoxyribonucleotide biosynthesis, UDP => dTTP (module M00938, partly present)
1) UDP <=> dUDP. Reaction R02018 (Q2T83_11910, Q2T83_16360, Q2T83_16355), as in step 7 of module M00053.
2) dUDP <=> dUTP. Reaction R02331 (ndk), as in step 8 of module M00053.
3) dUTP => dUMP. Reaction R02100. No gene is listed for this step.
4) dUMP => dTMP. Reaction R02101 or R06613. No gene is listed for this step.
5) dTMP => dTDP. ATP + dTMP <=> ADP + dTDP (R02094, EC 2.7.4.9). Catalysed by dTMP kinase: tmk (Q2T83_12255).
6) dTDP <=> dTTP. ATP + dTDP <=> ADP + dTTP (R02093, EC 2.7.4.6). Catalysed by nucleoside-diphosphate kinase: ndk.

Guanine ribonucleotide degradation, GMP => Urate (module M00959, partly present)
1) GMP => Guanosine. GMP + H2O <=> Guanosine + Orthophosphate (R01227, EC 3.1.3.5). Catalysed by 5'/3'-nucleotidase: surE (Q2T83_15785).
2) Guanosine <=> Guanine. Guanosine + Orthophosphate <=> Guanine + alpha-D-Ribose 1-phosphate (R02147, EC 2.4.2.15). Catalysed by guanosine phosphorylase: Q2T83_03560.
3) Guanine => Xanthine. Reaction R01676. No gene is listed for this step.
4) Xanthine => Urate. Xanthine + NAD+ + H2O <=> Urate + NADH + H+ (R02103, EC 1.17.1.4). Catalysed by xanthine dehydrogenase YagR molybdenum-binding subunit: Q2T83_02815; xanthine dehydrogenase YagS FAD-binding subunit: Q2T83_11320; xanthine dehydrogenase YagT iron-sulfur-binding subunit: Q2T83_02800.

Further reactions
IMP => Inosine. IMP + H2O <=> Inosine + Orthophosphate (R01126, EC 3.1.3.5). Catalysed by 5'/3'-nucleotidase: surE.
AMP => Adenosine. AMP + H2O <=> Adenosine + Orthophosphate (R00183, EC 3.1.3.5). Catalysed by 5'/3'-nucleotidase: surE.
Hypoxanthine => Xanthine. Hypoxanthine + NAD+ + H2O <=> Xanthine + NADH + H+ (R01768, EC 1.17.1.4). Catalysed by xanthine dehydrogenase YagR molybdenum-binding subunit: Q2T83_02815; xanthine dehydrogenase YagS FAD-binding subunit: Q2T83_11320; xanthine dehydrogenase YagT iron-sulfur-binding subunit: Q2T83_02800.
Adenine <=> AMP. AMP + Diphosphate <=> Adenine + 5-Phospho-alpha-D-ribose 1-diphosphate (R00190, EC 2.4.2.7). Catalysed by adenine phosphoribosyltransferase: Q2T83_02625.
Hypoxanthine => IMP. IMP + Diphosphate <=> Hypoxanthine + 5-Phospho-alpha-D-ribose 1-diphosphate (R01132, EC 2.4.2.8). Catalysed by hypoxanthine phosphoribosyltransferase: hpt (Q2T83_12360).
dGTP => Deoxyguanosine. dGTP + H2O <=> Deoxyguanosine + Triphosphate (R01856, EC 3.1.5.1). Catalysed by dGTPase: Q2T83_10245.
dGMP => Deoxyguanosine. dGMP + H2O <=> Deoxyguanosine + Orthophosphate (R01968, EC 3.1.3.5). Catalysed by 5'/3'-nucleotidase: surE.
Guanine => GMP. GMP + Diphosphate <=> Guanine + 5-Phospho-alpha-D-ribose 1-diphosphate (R01229, EC 2.4.2.8). Catalysed by hypoxanthine phosphoribosyltransferase: hpt.
dGMP <=> dGDP. ATP + dGMP <=> ADP + dGDP (R02090, EC 2.7.4.8). Catalysed by guanylate kinase: gmk.
UMP => Uridine. UMP + H2O <=> Uridine + Orthophosphate (R00963, EC 3.1.3.5). Catalysed by 5'/3'-nucleotidase: surE.
Uridine <=> Uracil. Uridine + Orthophosphate <=> Uracil + alpha-D-Ribose 1-phosphate (R01876, EC 2.4.2.2). Catalysed by pyrimidine-nucleoside phosphorylase: Q2T83_09460.
CMP => Cytidine. CMP + H2O <=> Cytidine + Orthophosphate (R00511, EC 3.1.3.5). Catalysed by 5'/3'-nucleotidase: surE.
CMP <=> CDP. ATP + CMP <=> ADP + CDP (R00512, EC 2.7.4.25). Catalysed by CMP/dCMP kinase: cmk (Q2T83_01720).
Cytidine => Uridine. Cytidine + H2O <=> Uridine + Ammonia (R01878, EC 3.5.4.5). Catalysed by cytidine deaminase: Q2T83_14820.
Cytidine <=> Cytosine. Cytidine + Orthophosphate <=> Cytosine + alpha-D-Ribose 1-phosphate (R02296, EC 2.4.2.2). Catalysed by pyrimidine-nucleoside phosphorylase: Q2T83_09460.
dUMP => dUDP. ATP + dUMP <=> ADP + dUDP (R02098, EC 2.7.4.9). Catalysed by dTMP kinase: tmk.
dUMP => Deoxyuridine. dUMP + H2O <=> Deoxyuridine + Orthophosphate (R02102, EC 3.1.3.5). Catalysed by 5'/3'-nucleotidase: surE.
dCMP => Deoxycytidine. dCMP + H2O <=> Deoxycytidine + Orthophosphate (R01664, EC 3.1.3.5). Catalysed by 5'/3'-nucleotidase: surE.
dCMP <=> dCDP. ATP + dCMP <=> ADP + dCDP (R01665, EC 2.7.4.25). Catalysed by CMP/dCMP kinase: cmk.
Deoxycytidine => Deoxyuridine. Deoxycytidine + H2O <=> Deoxyuridine + Ammonia (R02485, EC 3.5.4.5). Catalysed by cytidine deaminase: Q2T83_14820.
dCTP => dUTP. dCTP + H2O <=> dUTP + Ammonia (R02325, EC 3.5.4.13). Catalysed by dCTP deaminase: dcd (Q2T83_04005).
dTMP => Thymidine. dTMP + H2O <=> Thymidine + Orthophosphate (R01569, EC 3.1.3.5). Catalysed by 5'/3'-nucleotidase: surE.
Thymidine <=> Thymine. Thymidine + Orthophosphate <=> Thymine + 2-Deoxy-D-ribose 1-phosphate (R01570, EC 2.4.2.2). Catalysed by pyrimidine-nucleoside phosphorylase: Q2T83_09460.
dTTP => dTMP. dTTP + H2O <=> dTMP + Diphosphate (R11323, EC 3.6.1.9, 3.6.1.-). Catalysed by nucleoside triphosphate diphosphatase: mazG (Q2T83_05415); nucleoside triphosphate pyrophosphatase: Q2T83_15255.
Xanthine => Xanthosine 5'-phosphate. Xanthosine 5'-phosphate + Diphosphate <=> Xanthine + 5-Phospho-alpha-D-ribose 1-diphosphate (R02142, EC 2.4.2.8). Catalysed by hypoxanthine phosphoribosyltransferase: hpt.
Xanthosine 5'-phosphate => Xanthosine. Xanthosine 5'-phosphate + H2O <=> Xanthosine + Orthophosphate (R02719, EC 3.1.3.5). Catalysed by 5'/3'-nucleotidase: surE.
ATP => ADP. ATP + H2O <=> ADP + Orthophosphate (R00086, EC 3.6.1.15). Catalysed by nucleoside-triphosphatase: Q2T83_02410.
ATP => AMP. ATP + H2O <=> AMP + Diphosphate (R00087, EC 3.6.1.9). Catalysed by nucleoside triphosphate diphosphatase: mazG.
GTP => GMP. GTP + H2O <=> GMP + Diphosphate (R00426, EC 3.6.1.9). Catalysed by nucleoside triphosphate diphosphatase: mazG.
UTP => UMP. UTP + H2O <=> UMP + Diphosphate (R00662, EC 3.6.1.9, 3.6.1.-). Catalysed by nucleoside triphosphate diphosphatase: mazG; nucleoside triphosphate pyrophosphatase: Q2T83_15255.
CTP => CMP. CTP + H2O <=> CMP + Diphosphate (R00515, EC 3.6.1.9, 3.6.1.-). Catalysed by nucleoside triphosphate diphosphatase: mazG; nucleoside triphosphate pyrophosphatase: Q2T83_15255.
XTP => Xanthosine 5'-phosphate. XTP + H2O <=> Xanthosine 5'-phosphate + Diphosphate (R02720, EC 3.6.1.66). Catalysed by XTP/dITP diphosphohydrolase: rdgB (Q2T83_15550).
dIDP <=> dITP. ATP + dIDP <=> ADP + dITP (R03530, EC 2.7.4.6). Catalysed by nucleoside-diphosphate kinase: ndk.
dITP => 2'-Deoxyinosine 5'-phosphate. dITP + H2O <=> 2'-Deoxyinosine 5'-phosphate + Diphosphate (R03531, EC 3.6.1.66). Catalysed by XTP/dITP diphosphohydrolase: rdgB.
2'-Deoxyinosine 5'-phosphate => Deoxyinosine. 2'-Deoxyinosine 5'-phosphate + H2O <=> Deoxyinosine + Orthophosphate (R12958, EC 3.1.3.5). Catalysed by 5'/3'-nucleotidase: surE.
IDP <=> ITP. ATP + IDP <=> ADP + ITP (R00722, EC 2.7.4.6). Catalysed by nucleoside-diphosphate kinase: ndk.
dAMP <=> dADP. ATP + dAMP <=> ADP + dADP (R01547, EC 2.7.4.3). Catalysed by adenylate kinase: Q2T83_08310.
dAMP => Deoxyadenosine. dAMP + H2O <=> Deoxyadenosine + Orthophosphate (R02088, EC 3.1.3.5). Catalysed by 5'/3'-nucleotidase: surE.

Modules complete in this genome
Adenine ribonucleotide biosynthesis, IMP => ADP,ATP (M00049)
Guanine ribonucleotide biosynthesis, IMP => GDP,GTP (M00050)
Pyrimidine ribonucleotide biosynthesis, UMP => UDP/UTP,CDP/CTP (M00052)
Deoxyribonucleotide biosynthesis, ADP/GDP/CDP/UDP => dATP/dGTP/dCTP/dUTP (M00053)
